A KEGG organism pathway
Organism: Bacillus anthracis A0248 (Prokaryotes > Bacteria > Bacilli > Bacillus)
Genes are placed on KEGG's reference pathway by orthology. The organism may not use every step.

Reaction sequence 1
1. Pyruvate + Thiamin diphosphate => 2-(alpha-Hydroxyethyl)thiamine diphosphate. Pyruvate + Thiamin diphosphate <=> 2-(alpha-Hydroxyethyl)thiamine diphosphate + CO2 (R00014, EC 1.2.4.1). Catalysed by pyruvate dehydrogenase E1 component subunit alpha: pdhA (BAA_4207); pyruvate dehydrogenase E1 component subunit beta: pdhB (BAA_4206).
2. 2-(alpha-Hydroxyethyl)thiamine diphosphate + Enzyme N6-(lipoyl)lysine <=> [Dihydrolipoyllysine-residue acetyltransferase] S-acetyldihydrolipoyllysine + Thiamin diphosphate (R03270, EC 1.2.4.1). Catalysed by pyruvate dehydrogenase E1 component subunit alpha: pdhA; pyruvate dehydrogenase E1 component subunit beta: pdhB.
3. [Dihydrolipoyllysine-residue acetyltransferase] S-acetyldihydrolipoyllysine => Acetyl-CoA + Enzyme N6-(dihydrolipoyl)lysine. Acetyl-CoA + Enzyme N6-(dihydrolipoyl)lysine <=> CoA + [Dihydrolipoyllysine-residue acetyltransferase] S-acetyldihydrolipoyllysine (R02569, EC 2.3.1.12). Catalysed by pyruvate dehydrogenase E2 component (dihydrolipoyllysine-residue acetyltransferase): acoC (BAA_2837), pdhC (BAA_4205).
* Alternative to steps 1-3: Pyruvate => Acetyl-CoA. Pyruvate + CoA + NAD+ <=> Acetyl-CoA + CO2 + NADH + H+ (R00209, EC 1.2.1.104). Catalysed by pyruvate dehydrogenase E1 component subunit alpha: pdhA; pyruvate dehydrogenase E1 component subunit beta: pdhB; dihydrolipoyl dehydrogenase: acoL (BAA_2836), pdhD (BAA_4204), bfmbC (BAA_4404); pyruvate dehydrogenase E2 component (dihydrolipoyllysine-residue acetyltransferase): acoC, pdhC.
4. Enzyme N6-(dihydrolipoyl)lysine <=> Enzyme N6-(lipoyl)lysine. Enzyme N6-(dihydrolipoyl)lysine + NAD+ <=> Enzyme N6-(lipoyl)lysine + NADH + H+ (R07618, EC 1.8.1.4). Catalysed by dihydrolipoyl dehydrogenase: acoL, pdhD, bfmbC.

Reaction sequence 2
1. Glycine + Lipoylprotein <=> [Protein]-S8-aminomethyldihydrolipoyllysine + CO2 (R03425, EC 1.4.4.2). Catalysed by glycine cleavage system P protein (glycine dehydrogenase) subunit 1: yqhJ (BAA_4466); glycine cleavage system P protein (glycine dehydrogenase) subunit 2: yqhK (BAA_4465).
2. [Protein]-S8-aminomethyldihydrolipoyllysine + Tetrahydrofolate <=> Dihydrolipoylprotein + 5,10-Methylenetetrahydrofolate + Ammonia (R04125, EC 2.1.2.10). Catalysed by glycine cleavage system T protein (aminomethyltransferase): gcvT (BAA_4467).
3. Dihydrolipoylprotein <=> Lipoylprotein. Dihydrolipoylprotein + NAD+ <=> Lipoylprotein + NADH + H+ (R03815, EC 1.8.1.4). Catalysed by dihydrolipoyl dehydrogenase: acoL, pdhD, bfmbC.
4. From the substrate of step 2: Glycine + Tetrahydrofolate => Ammonia + 5,10-Methylenetetrahydrofolate. Glycine + Tetrahydrofolate + NAD+ <=> 5,10-Methylenetetrahydrofolate + Ammonia + CO2 + NADH + H+ (R01221, EC 1.4.1.27). Catalysed by glycine cleavage system P protein (glycine dehydrogenase) subunit 1: yqhJ; glycine cleavage system P protein (glycine dehydrogenase) subunit 2: yqhK; dihydrolipoyl dehydrogenase: acoL, pdhD, bfmbC; glycine cleavage system T protein (aminomethyltransferase): gcvT; glycine cleavage system H protein: gcvH (BAA_5263).

Reaction sequence 3
1. Octanoyl-[acp] => [Glycine cleavage system H]-N6-octanoyl-L-lysine. Octanoyl-[acp] + Glycine cleavage system H <=> [Glycine cleavage system H]-N6-octanoyl-L-lysine + Acyl-carrier protein (R12428, EC 2.3.1.181). Catalysed by lipoyl(octanoyl) transferase: BAA_4448.
2. [Glycine cleavage system H]-N6-octanoyl-L-lysine => Dihydrolipoylprotein. [Glycine cleavage system H]-N6-octanoyl-L-lysine + [Fe-S] cluster scaffold protein carrying a [4Fe-4S]2+ cluster + 2 S-Adenosyl-L-methionine + 2 Reduced [2Fe-2S] ferredoxin + 8 H+ <=> Dihydrolipoylprotein + [Fe-S] cluster scaffold protein + 2 Hydrogen sulfide + 4 Fe2+ + 2 L-Methionine + 2 5'-Deoxyadenosine + 2 Oxidized [2Fe-2S] ferredoxin (R12424, EC 2.8.1.8). Catalysed by lipoyl synthase: lipA (BAA_5241).
3. Dihydrolipoylprotein => Enzyme N6-(dihydrolipoyl)lysine. Dihydrolipoylprotein + Lipoyl-carrier protein E2 <=> Glycine cleavage system H + Enzyme N6-(dihydrolipoyl)lysine (R12432, EC 2.3.1.204). Catalysed by lipoyl-[GcvH]:protein N-lipoyltransferase: BAA_5662.

Further reactions
* [Lipoyl-carrier protein E2]-N6-octanoyl-L-lysine => Enzyme N6-(dihydrolipoyl)lysine. [Lipoyl-carrier protein E2]-N6-octanoyl-L-lysine + [Fe-S] cluster scaffold protein carrying a [4Fe-4S]2+ cluster + 2 S-Adenosyl-L-methionine + 2 Reduced [2Fe-2S] ferredoxin + 8 H+ <=> Enzyme N6-(dihydrolipoyl)lysine + [Fe-S] cluster scaffold protein + 2 Hydrogen sulfide + 4 Fe2+ + 2 L-Methionine + 2 5'-Deoxyadenosine + 2 Oxidized [2Fe-2S] ferredoxin (R12423, EC 2.8.1.8). Catalysed by lipoyl synthase: lipA.
* Links Enzyme N6-(dihydrolipoyl)lysine + 2-Methylpropanoyl-CoA and [Dihydrolipoyllysine-residue (2-methylpropanoyl)transferase] S-(2-methylpropanoyl)dihydrolipoyllysine. 2-Methylpropanoyl-CoA + Enzyme N6-(dihydrolipoyl)lysine <=> CoA + [Dihydrolipoyllysine-residue (2-methylpropanoyl)transferase] S-(2-methylpropanoyl)dihydrolipoyllysine (R02662, EC 2.3.1.168). Catalysed by 2-oxoisovalerate dehydrogenase E2 component (dihydrolipoyl transacylase): bfmbB (BAA_4401).
* Links Enzyme N6-(dihydrolipoyl)lysine + (S)-2-Methylbutanoyl-CoA and [Dihydrolipoyllysine-residue (2-methylpropanoyl)transferase] S-(2-methylbutanoyl)dihydrolipoyllysine. (S)-2-Methylbutanoyl-CoA + Enzyme N6-(dihydrolipoyl)lysine <=> CoA + [Dihydrolipoyllysine-residue (2-methylpropanoyl)transferase] S-(2-methylbutanoyl)dihydrolipoyllysine (R03174, EC 2.3.1.168). Catalysed by 2-oxoisovalerate dehydrogenase E2 component (dihydrolipoyl transacylase): bfmbB.
* Links Enzyme N6-(dihydrolipoyl)lysine + 3-Methylbutanoyl-CoA and [Dihydrolipoyllysine-residue (2-methylpropanoyl)transferase] S-(3-methylbutanoyl)dihydrolipoyllysine. 3-Methylbutanoyl-CoA + Enzyme N6-(dihydrolipoyl)lysine <=> CoA + [Dihydrolipoyllysine-residue (2-methylpropanoyl)transferase] S-(3-methylbutanoyl)dihydrolipoyllysine (R04097, EC 2.3.1.168). Catalysed by 2-oxoisovalerate dehydrogenase E2 component (dihydrolipoyl transacylase): bfmbB.
* 2-Oxoglutarate + Thiamin diphosphate => 3-Carboxy-1-hydroxypropyl-ThPP. 2-Oxoglutarate + Thiamin diphosphate <=> 3-Carboxy-1-hydroxypropyl-ThPP + CO2 (R00621, EC 1.2.4.2). Catalysed by 2-oxoglutarate dehydrogenase E1 component: odhA (BAA_1344).
* 3-Carboxy-1-hydroxypropyl-ThPP + Enzyme N6-(lipoyl)lysine <=> [Dihydrolipoyllysine-residue succinyltransferase] S-succinyldihydrolipoyllysine + Thiamin diphosphate (R03316, EC 1.2.4.2). Catalysed by 2-oxoglutarate dehydrogenase E1 component: odhA.
* Links Thiamin diphosphate + 3-Methyl-2-oxobutanoic acid and 2-Methyl-1-hydroxypropyl-ThPP. 3-Methyl-2-oxobutanoic acid + Thiamin diphosphate <=> 2-Methyl-1-hydroxypropyl-ThPP + CO2 (R07599, EC 1.2.4.4). Catalysed by 2-oxoisovalerate dehydrogenase E1 component subunit alpha: bfmbAa (BAA_4403); 2-oxoisovalerate dehydrogenase E1 component subunit beta: bfmbAb (BAA_4402).
* Links 2-Methyl-1-hydroxypropyl-ThPP + Enzyme N6-(lipoyl)lysine and Thiamin diphosphate + [Dihydrolipoyllysine-residue (2-methylpropanoyl)transferase] S-(2-methylpropanoyl)dihydrolipoyllysine. 2-Methyl-1-hydroxypropyl-ThPP + Enzyme N6-(lipoyl)lysine <=> [Dihydrolipoyllysine-residue (2-methylpropanoyl)transferase] S-(2-methylpropanoyl)dihydrolipoyllysine + Thiamin diphosphate (R07600, EC 1.2.4.4). Catalysed by 2-oxoisovalerate dehydrogenase E1 component subunit alpha: bfmbAa; 2-oxoisovalerate dehydrogenase E1 component subunit beta: bfmbAb.
* Links Thiamin diphosphate + 4-Methyl-2-oxopentanoate and 3-Methyl-1-hydroxybutyl-ThPP. 4-Methyl-2-oxopentanoate + Thiamin diphosphate <=> 3-Methyl-1-hydroxybutyl-ThPP + CO2 (R07601, EC 1.2.4.4). Catalysed by 2-oxoisovalerate dehydrogenase E1 component subunit alpha: bfmbAa; 2-oxoisovalerate dehydrogenase E1 component subunit beta: bfmbAb.
* Links 3-Methyl-1-hydroxybutyl-ThPP + Enzyme N6-(lipoyl)lysine and Thiamin diphosphate + [Dihydrolipoyllysine-residue (2-methylpropanoyl)transferase] S-(3-methylbutanoyl)dihydrolipoyllysine. 3-Methyl-1-hydroxybutyl-ThPP + Enzyme N6-(lipoyl)lysine <=> [Dihydrolipoyllysine-residue (2-methylpropanoyl)transferase] S-(3-methylbutanoyl)dihydrolipoyllysine + Thiamin diphosphate (R07602, EC 1.2.4.4). Catalysed by 2-oxoisovalerate dehydrogenase E1 component subunit alpha: bfmbAa; 2-oxoisovalerate dehydrogenase E1 component subunit beta: bfmbAb.
* Links Thiamin diphosphate + (S)-3-Methyl-2-oxopentanoic acid and 2-Methyl-1-hydroxybutyl-ThPP. (S)-3-Methyl-2-oxopentanoic acid + Thiamin diphosphate <=> 2-Methyl-1-hydroxybutyl-ThPP + CO2 (R07603, EC 1.2.4.4). Catalysed by 2-oxoisovalerate dehydrogenase E1 component subunit alpha: bfmbAa; 2-oxoisovalerate dehydrogenase E1 component subunit beta: bfmbAb.
* Links 2-Methyl-1-hydroxybutyl-ThPP + Enzyme N6-(lipoyl)lysine and Thiamin diphosphate + [Dihydrolipoyllysine-residue (2-methylpropanoyl)transferase] S-(2-methylbutanoyl)dihydrolipoyllysine. 2-Methyl-1-hydroxybutyl-ThPP + Enzyme N6-(lipoyl)lysine <=> [Dihydrolipoyllysine-residue (2-methylpropanoyl)transferase] S-(2-methylbutanoyl)dihydrolipoyllysine + Thiamin diphosphate (R07604, EC 1.2.4.4). Catalysed by 2-oxoisovalerate dehydrogenase E1 component subunit alpha: bfmbAa; 2-oxoisovalerate dehydrogenase E1 component subunit beta: bfmbAb.
* [Dihydrolipoyllysine-residue succinyltransferase] S-glutaryldihydrolipoyllysine => Enzyme N6-(dihydrolipoyl)lysine + Glutaryl-CoA. Glutaryl-CoA + Enzyme N6-(dihydrolipoyl)lysine <=> CoA + [Dihydrolipoyllysine-residue succinyltransferase] S-glutaryldihydrolipoyllysine (R02571, EC 2.3.1.61). Catalysed by 2-oxoglutarate dehydrogenase E2 component (dihydrolipoamide succinyltransferase): odhB (BAA_1343).
* [Dihydrolipoyllysine-residue succinyltransferase] S-succinyldihydrolipoyllysine => Succinyl-CoA + Enzyme N6-(dihydrolipoyl)lysine. Succinyl-CoA + Enzyme N6-(dihydrolipoyl)lysine <=> CoA + [Dihydrolipoyllysine-residue succinyltransferase] S-succinyldihydrolipoyllysine (R02570, EC 2.3.1.61). Catalysed by 2-oxoglutarate dehydrogenase E2 component (dihydrolipoamide succinyltransferase): odhB.
* (R)-Lipoate => Lipoyl-AMP. ATP + (R)-Lipoate <=> Diphosphate + Lipoyl-AMP (R07770, EC 6.3.1.20). Catalysed by lipoate---protein ligase: BAA_1177.
* Octanoic acid => [Lipoyl-carrier protein E2]-N6-octanoyl-L-lysine. ATP + Octanoic acid + Lipoyl-carrier protein E2 <=> [Lipoyl-carrier protein E2]-N6-octanoyl-L-lysine + AMP + Diphosphate (R12429, EC 6.3.1.20). Catalysed by lipoate---protein ligase: BAA_1177.
* (R)-Lipoate => Lipoylprotein. ATP + (R)-Lipoate + Glycine cleavage system H <=> Lipoylprotein + AMP + Diphosphate (R12433, EC 6.3.1.20). Catalysed by lipoate---protein ligase: BAA_1177.
* Dihydrolipoate => Dihydrolipoyl-AMP. ATP + Dihydrolipoate <=> Dihydrolipoyl-AMP + Diphosphate (R12434). Catalysed by lipoate---protein ligase: BAA_1177.
* (R)-Lipoate => Enzyme N6-(lipoyl)lysine. ATP + (R)-Lipoate + Lipoyl-carrier protein E2 <=> Enzyme N6-(lipoyl)lysine + AMP + Diphosphate (R12449, EC 6.3.1.20). Catalysed by lipoate---protein ligase: BAA_1177.

The pathway described above: Lipoic acid metabolism - Bacillus anthracis A0248
KEGG pathway bai00785
Class: Metabolism > Metabolism of cofactors and vitamins

Modules complete in this genome
* Glycine cleavage system (M00621)
* Pyruvate oxidation, pyruvate => acetyl-CoA (M00307)
* Lipoic acid biosynthesis, animals and bacteria, octanoyl-ACP => dihydrolipoyl-H => dihydrolipoyl-E2 (M00883)
